AGORA2 Salmonella enterica subsp enterica serovar Poona str 2010K 2244: Pyrimidine synthesis
Organism: Salmonella enterica subsp enterica serovar Poona str 2010K 2244
23 reactions and 21 genes.

- 2 ATP + L-glutamine + H2O + Bicarbonate => 2 ADP + Carbamoyl phosphate + L-glutamate + 2 H+ + phosphate in the cytosol. Carbamoyl-Phosphate Synthase (Glutamine-Hydrolysing) (EC 6.3.5.5), encoded by 1328331.3.4399_1.peg or 1328331.3.4400_4.peg.
- L-aspartate + Carbamoyl phosphate => N-Carbamoyl-L-aspartate + H+ + phosphate in the cytosol. aspartate carbamoyltransferase (EC 2.1.3.2), encoded by 1328331.3.1272_5.peg.
- (S)-dihydroorotate + H2O <=> N-Carbamoyl-L-aspartate + H+ in the cytosol. Dihydroorotase (EC 3.5.2.3), encoded by 1328331.3.3941_6.peg.
- ATP + L-glutamine + H2O + UTP => ADP + CTP + L-glutamate + 2 H+ + phosphate in the cytosol. CTP Synthase (Glutamine) (EC 6.3.4.2), encoded by 1328331.3.739_19.peg.
- (S)-dihydroorotate + Ubiquinone-8 => Orotate + Ubiquinol-8 in the cytosol. dihydoorotic acid dehydrogenase (quinone8) (EC 1.3.5.2), encoded by 1328331.3.1891_12.peg.
- Orotate + 5-Phospho-alpha-D-ribose 1-diphosphate => Orotidine 5-phosphate + Diphosphate in the cytosol. Orotidine-5-phosphate pyrophosphate phosphoribosyltransferase (EC 2.4.2.10), encoded by 1328331.3.306_13.peg.
- H+ + Orotidine 5-phosphate => CO2 + UMP in the cytosol. Orotidine-5-Phosphate Decarboxylase (EC 4.1.1.23), encoded by 1328331.3.2815_14.peg.
- (S)-dihydroorotate + Menaquinone 8 => Menaquinol 8 + Orotate in the cytosol. dihydroorotic acid (menaquinone-8) (EC 1.3.5.2), encoded by 1328331.3.1891_12.peg.
- ATP + Uridine => ADP + H+ + UMP in the cytosol. Uridine Kinase (ATP:Uridine) (EC 2.7.1.213, 2.7.1.48), encoded by L095_RS0105455 or WP_000132082.1 or (WP_024154923.1 or L095_RS0103495).
- Cytidine + dCTP => CMP + dCDP + H+ in the cytosol. cytidine kinase (dCTP:Cytidine) (EC 2.7.1.48), encoded by L095_RS0105455 or (WP_024154923.1 or L095_RS0103495).
- Cytidine + dUTP => CMP + dUDP + H+ in the cytosol. cytidine kinase (dUTP:Cytidine) (EC 2.7.1.48), encoded by L095_RS0105455 or (WP_024154923.1 or L095_RS0103495).
- Cytidine + dATP => CMP + dADP + H+ in the cytosol. cytidine kinase (dATP:Cytidine) (EC 2.7.1.48), encoded by L095_RS0105455 or (L095_RS0103495 or WP_024154923.1).
- Cytidine + dGTP => CMP + dGDP + H+ in the cytosol. cytidine kinase (dGTP:Cytidine) (EC 2.7.1.48), encoded by L095_RS0105455 or (WP_024154923.1 or L095_RS0103495).
- Cytidine + dTTP => CMP + dTDP + H+ in the cytosol. cytidine kinase (dTTP:Cytidine) (EC 2.7.1.48), encoded by L095_RS0105455 or (L095_RS0103495 or WP_024154923.1).
- GTP + Uridine => GDP + H+ + UMP in the cytosol. uridine kinase (GTP:Uridine) (EC 2.7.1.48), encoded by L095_RS0105455 or WP_000132082.1 or (WP_024154923.1 or L095_RS0103495).
- ITP(3-) + Uridine => H+ + IDP(3-) + UMP in the cytosol. uridine kinase (ITP:Uridine) (EC 2.7.1.48), encoded by L095_RS0105455 or WP_000132082.1 or (L095_RS0103495 or WP_024154923.1).
- Uridine + UTP => H+ + UDP + UMP in the cytosol. uridine kinase (UTP:Uridine) (EC 2.7.1.48), encoded by L095_RS0105455 or (WP_024154923.1 or L095_RS0103495).
- dCTP + Uridine => dCDP + H+ + UMP in the cytosol. uridine kinase (dCTP:Uridine) (EC 2.7.1.48), encoded by L095_RS0105455 or (L095_RS0103495 or WP_024154923.1).
- dUTP + Uridine => dUDP + H+ + UMP in the cytosol. uridine kinase (dUTP:Uridine) (EC 2.7.1.48), encoded by L095_RS0105455 or (L095_RS0103495 or WP_024154923.1).
- dATP + Uridine => dADP + H+ + UMP in the cytosol. uridine kinase (dATP:Uridine) (EC 2.7.1.48), encoded by L095_RS0105455 or (L095_RS0103495 or WP_024154923.1).
- dGTP + Uridine => dGDP + H+ + UMP in the cytosol. uridine kinase (dGTP:Uridine) (EC 2.7.1.48), encoded by L095_RS0105455 or (L095_RS0103495 or WP_024154923.1).
- dTTP + Uridine => dTDP + H+ + UMP in the cytosol. uridine kinase (dTTP:Uridine) (EC 2.7.1.48), encoded by L095_RS0105455 or (WP_024154923.1 or L095_RS0103495).
- alpha-D-Ribose 5-phosphate + uracil <=> H2O + Pseudouridine 5-phosphate in the cytosol. yUMP synthetase (EC 4.2.1.70), encoded by (L095_RS0122695 and L095_RS0111690) or (L095_RS0104940 and L095_RS0119630 and L095_RS0114195 and L095_RS0121930 and (L095_RS0100845 or WP_000079130.1) and L095_RS0119350).

Genes: 1328331.3.1272_5.peg, 1328331.3.4399_1.peg, 1328331.3.4400_4.peg, 1328331.3.739_19.peg, 1328331.3.1891_12.peg, 1328331.3.3941_6.peg, 1328331.3.2815_14.peg, 1328331.3.306_13.peg, L095_RS0105455, WP_000132082.1, WP_024154923.1, L095_RS0103495, L095_RS0122695, L095_RS0111690, L095_RS0104940, L095_RS0119630, L095_RS0114195, L095_RS0121930, L095_RS0100845, WP_000079130.1, L095_RS0119350